Organism: Bos taurus
Category: Metabolic

Summary:
A triglyceride (TG, triacylglycerol, TAG, or triacylglyceride) is an ester derived from glycerol and three fatty acids. Triglycerides are the main constituents of body fat in humans and other animals, as well as vegetable fat. They are also present in the blood to enable the bidirectional transference of adipose fat and blood glucose from the liver, and are a major component of human skin oils (Wikipedia). De novo biosynthesis of triglycerides is also known as the phosphatidic acid pathway, and it is mainly associated with the liver and adipose tissue. All membrane-localized enzymes are coloured dark green in the image. First, dihydroxyacetone phosphate (or glycerone phosphate) from glycolysis is used by the cytosolic enzyme glycerol-3-phosphate dehydrogenase [NAD(+)] to synthesize sn-glycerol 3-phosphate. Second, the mitochondrial outer membrane enzyme glycerol-3-phosphate acyltransferase esterifies an acyl-group to the sn-1 position of sn-glycerol 3-phosphate to form 1-acyl-sn-glycerol 3-phosphate (lysophosphatidic acid or LPA). The next three steps are localized to the endoplasmic reticulum membrane. The enzyme 1-acyl-sn-glycerol-3-phosphate acyltransferase converts LPA into phosphatidic acid (1,2-diacyl-sn-glycerol 3-phosphate) by esterifying an acyl-group to the sn-2 position of the glycerol backbone. Next, magnesium-dependent phosphatidate phosphatase catalyzes the conversion of phosphatidic acid into diacylglycerol. Last, the enzyme diacylglycerol O-acyltransferase synthesizes triacylglycerol from diacylglycerol and a fatty acyl-CoA.

Reactions:
1. NADH + Dihydroxyacetone phosphate + Hydrogen Ion => NAD + Glycerol 3-phosphate; catalysed by Glycerol-3-phosphate dehydrogenase [NAD(+)], cytoplasmic (GPD1)
2. Pentadecanoyl-CoA + Glycerol 3-phosphate => Coenzyme A + LPA(15:0/0:0); catalysed by Dihydroxyacetone phosphate acyltransferase (GNPAT)
3. Transport: LPA(15:0/0:0) [Mitochondrial Outer Membrane] => LPA(15:0/0:0) [Endoplasmic Reticulum Membrane]
4. Linoleoyl-CoA + LPA(15:0/0:0) => Coenzyme A + PA(15:0/18:2(9Z,12Z)); catalysed by 1-acyl-sn-glycerol-3-phosphate acyltransferase alpha (AGPAT1)
5. Water + PA(15:0/18:2(9Z,12Z)) => DG(15:0/18:2(9Z,12Z)/0:0) + Phosphate; catalysed by Lipin 1 (LPIN1)
6. Clupanodonoyl-CoA + DG(15:0/18:2(9Z,12Z)/0:0) => Coenzyme A + TG(15:0/18:2(9Z,12Z)/22:5(7Z,10Z,13Z,16Z,19Z)); catalysed by Diacylglycerol O-acyltransferase 1 (DGAT1)

Linked pathways:
Glycolysis via Dihydroxyacetone phosphate

Proteins:
Glycerol-3-phosphate dehydrogenase [NAD(+)], cytoplasmic (GPD1, Q5EA88); Dihydroxyacetone phosphate acyltransferase (GNPAT, A4IF87); Lipin 1 (LPIN1, E1BPE8); Diacylglycerol O-acyltransferase 1 (DGAT1, Q8MK44); 1-acyl-sn-glycerol-3-phosphate acyltransferase alpha (AGPAT1, Q95JH2)

Metabolites:
Clupanodonoyl-CoA; Coenzyme A; DG(15:0/18:2(9Z,12Z)/0:0); Dihydroxyacetone phosphate; Glycerol 3-phosphate; Hydrogen Ion; LPA(15:0/0:0); Linoleoyl-CoA; NAD; NADH; PA(15:0/18:2(9Z,12Z)); Pentadecanoyl-CoA; Phosphate; TG(15:0/18:2(9Z,12Z)/22:5(7Z,10Z,13Z,16Z,19Z)); Water

Pathway: De Novo Triacylglycerol Biosynthesis TG(15:0/18:2(9Z,12Z)/22:5(7Z,10Z,13Z,16Z,19Z)) (SMP0073657, PW074673)